Valine, leucine and isoleucine degradation in an organism or community that the file does not name
Subsystem of CLasA4_M13 (cristalzucsd/Liberibacter), a genome-scale metabolic model of an organism or community that the file does not name. It holds 6 reactions and 1 gene.

1. Isoleucine transaminase (ILETA), EC 2.6.1.42
   2-Oxoglutarate + L-Isoleucine <=> L-Glutamate + (S)-3-Methyl-2-oxopentanoate  (cytosol)

2. 2-oxoisovalerate dehydrogenase (acylating; 3-methyl-2-oxopentanoate) (OIVD3), EC 1.2.1, 1.2.1.25
   CoA + NAD+ + (S)-3-Methyl-2-oxopentanoate => CO2 + NADH + 2-Methylbutanoyl-CoA  (cytosol)
   Genes: VBICanLib130745_1000

3. Leucine transaminase (LEUTA), EC 2.6.1.42, 2.6.1.6, 2.6.1.67
   2-Oxoglutarate + L-Leucine <=> L-Glutamate + 4-Methyl-2-oxopentanoate  (cytosol)

4. 2-oxoisovalerate dehydrogenase (acylating; 4-methyl-2-oxopentaoate) (OIVD1r), EC 1.2.1, 1.2.1.25
   CoA + NAD+ + 4-Methyl-2-oxopentanoate <=> CO2 + NADH + Isovaleryl-CoA  (cytosol)
   Genes: VBICanLib130745_1000

5. Valine transaminase (VALTA), EC 2.6.1.42, 2.6.1.6
   2-Oxoglutarate + L-Valine <=> L-Glutamate + 3-Methyl-2-oxobutanoate  (cytosol)

6. 2-oxoisovalerate dehydrogenase (acylating; 3-methyl-2-oxobutanoate) (OIVD2), EC 1.2.1.25
   CoA + NAD+ + 3-Methyl-2-oxobutanoate => CO2 + NADH + Isobutyryl-CoA  (cytosol)
   Genes: VBICanLib130745_1000